O-glycan degradation in Enterococcus faecium ERV1
Subsystem of AGORA2 Enterococcus faecium ERV1, a genome-scale metabolic model of Enterococcus faecium ERV1, version 2.01. It holds 5 reactions and 7 genes.

1. GD1b synthase
   CMP-N-acetyl-beta-neuraminate(2-) + ganglioside GM1 ⇌ CMP + GD1b + H+  (cytosol)
   Genes: HMPREF1361_RS06965

2. GD2 synthase
   N-Acetyl-D-galactosaminyl-1,4-beta-N-acetylneuraminyl-2,3-alpha-D- galactosyl-1,4-beta-D-glucosylceramide + CMP-N-acetyl-beta-neuraminate(2-) ⇌ CMP + GD2 + H+  (cytosol)
   Genes: HMPREF1361_RS06965

3. GQ1 synthase
   CMP-N-acetyl-beta-neuraminate(2-) + GT1a ⇌ CMP + GQ1 + H+  (cytosol)
   Genes: HMPREF1361_RS06965

4. GT1b synthase
   CMP-N-acetyl-beta-neuraminate(2-) + N-acetylneuraminosyl-D-galactosyl-N-acetyl-D-galactosaminyl-(N-acetylneuraminosyl)-D-galactosyl-D-glucosylceramide dianion ⇌ CMP + GT1b + H+  (cytosol)
   Genes: HMPREF1361_RS06965

5. Sialidase, Cytosol (Neu2)
   GT1b + H2O → N-acetylneuraminate + GD1b  (cytosol)
   Genes: HMPREF1361_RS04985 or WP_002296776.1 or WP_002287583.1 or HMPREF1361_RS10295 or HMPREF1361_RS12395 or HMPREF1361_RS13160